One subsystem of Lactobacillus fermentum strain SHI-2 (Tjmoutinho/Lactobacillus), a genome-scale metabolic model of Limosilactobacillus fermentum: 8 reactions and 5 genes.
The model file names no subsystems; reactions are grouped by the subsystem or pathway that their identifiers have in BiGG, VMH, KEGG or MetaCyc, so a group may be only a fragment of its pathway.

- H2O + Taurochenodeoxycholate <-> Taurine + Chenodiol in the cytosol. chenodeoxycholoyltaurine amidohydrolase (EC 3.5.1.24, 3.5.1.74), encoded by 1613_._156_._peg_._1087 or 1613_._156_._peg_._596.
- H2O + Taurocholate <-> Taurine + Cholate in the cytosol. Taurocholate amidohydrolase (EC 3.5.1.24), encoded by 1613_._156_._peg_._1087 or 1613_._156_._peg_._596.
- H2O + Glycocholate <-> Glycine + Cholate in the cytosol. Glycocholate amidohydrolase (EC 3.5.1.24), encoded by 1613_._156_._peg_._1087 or 1613_._156_._peg_._596.
- H2O + Glycochenodeoxycholate <-> Glycine + Chenodiol in the cytosol. Glycochenodeoxycholate amidohydrolase (EC 3.5.1.24), encoded by 1613_._156_._peg_._1087 or 1613_._156_._peg_._596.
- Propionyl-CoA + Choloyl-CoA <-> CoA + 3alpha,7alpha,12alpha-Trihydroxy-5beta-24-oxocholestanoyl-CoA in the cytosol. 3alpha,7alpha,12alpha-trihydroxy-5beta-cholanoyl-CoA:propanoyl-CoA C-acyltransferase (EC 2.3.1.176), encoded by 1613_._156_._peg_._1459 or 1613_._156_._peg_._1800.
- NAD + 3alpha,7alpha,12alpha,24-Tetrahydroxy-5beta-cholestanoyl-CoA <-> NADH + H+ + 3alpha,7alpha,12alpha-Trihydroxy-5beta-24-oxocholestanoyl-CoA in the cytosol. 3alpha,7alpha,12alpha,24-tetrahydroxy-5beta-cholestanoyl-CoA:NAD+ oxidoreductase (EC 1.1.1.35), encoded by 1613_._156_._peg_._1725.
- NAD + 3alpha,7alpha,24-Trihydroxy-5beta-cholestanoyl-CoA <-> NADH + H+ + 3alpha,7alpha-Dihydroxy-5beta-24-oxocholestanoyl-CoA in the cytosol. 3alpha,7alpha,24-trihydroxy-5beta-cholestanoyl-CoA:NAD+ oxidoreductase (EC 1.1.1.35), encoded by 1613_._156_._peg_._1725.
- Propionyl-CoA + Chenodeoxycholoyl-CoA <-> CoA + 3alpha,7alpha-Dihydroxy-5beta-24-oxocholestanoyl-CoA in the cytosol. Propanoyl-CoA:acetyl-CoA C-acyltransferase (EC 2.3.1.176), encoded by 1613_._156_._peg_._1459 or 1613_._156_._peg_._1800.

Genes: 1613_._156_._peg_._1087, 1613_._156_._peg_._596, 1613_._156_._peg_._1459, 1613_._156_._peg_._1800, 1613_._156_._peg_._1725

Subsystem: Primary bile acid biosynthesis